Glycine and Serine Metabolism in Escherichia coli str. K-12 substr. MG1655
Subsystem of acetateaerobicNH4 (SBRG/MetPath), a genome-scale metabolic model of Escherichia coli str. K-12 substr. MG1655. It holds 14 reactions and 15 genes.

reaction | equation | compartment | EC | gene rule | PMID
D-serine dehydrogenase | NADP+ + D-Serine <=> 2-Aminomalonate semialdehyde + H+ + NADPH | cytosol | - | ydfG [b1539] | -
L-serine dehydrogenase | NADP+ + L-Serine <=> 2-Aminomalonate semialdehyde + H+ + NADPH | cytosol | 1.1.1.276 | ydfG [b1539] | -
Glycerate kinase | ATP + (R)-Glycerate => D-Glycerate 2-phosphate + ADP + H+ | cytosol | 2.7.1.165, 2.7.1.31 | garK [b3124] | -
N-methyltryptophan oxidase | N-Methyltryptophan + H2O + O2 => Formaldehyde + Hydrogen peroxide + L-Tryptophan | cytosol | 1.5.3.2 | solA [b1059] | -
Phosphoglycerate dehydrogenase | 3-Phospho-D-glycerate + NAD+ => 3-Phosphohydroxypyruvate + H+ + NADH | cytosol | 1.1.1.95 | serA [b2913] | -
Phosphoserine transaminase | 3-Phosphohydroxypyruvate + L-Glutamate => 2-Oxoglutarate + O-Phospho-L-serine | cytosol | 2.6.1.52 | serC [b0907] | -
Phosphoserine phosphatase (L-serine) | H2O + O-Phospho-L-serine => Phosphate + L-Serine | cytosol | 3.1.3.3 | serB [b4388] | -
Glycine hydroxymethyltransferase, reversible | L-Serine + 5,6,7,8-Tetrahydrofolate <=> Glycine + H2O + 5,10-Methylenetetrahydrofolate | cytosol | 2.1.2.1 | glyA [b2551] | -
Glycine C-acetyltransferase | Acetyl-CoA + Glycine <=> L-2-Amino-3-oxobutanoate + CoA | cytosol | 2.3.1.29, 2.3.1.37 | kbl [b3617] | -
L-serine deaminase | L-Serine => Ammonium + Pyruvate | cytosol | 4.3.1.15, 4.3.1.17, 4.3.1.19 | tdcG [b4471] or sdaA [b1814] or sdaB [b2797] or tnaA [b3708] | -
Phospho-L-serine phosphatase (periplasmic) | H2O + O-Phospho-L-serine => Phosphate + L-Serine | periplasm | 3.1.3.3 | aphA [b4055] | -
Sarcosine oxidase | H2O + O2 + Sarcosine => Formaldehyde + Glycine + Hydrogen peroxide | cytosol | 1.5.3.1 | solA [b1059] | -
D-serine deaminase | D-Serine => Ammonium + Pyruvate | cytosol | 4.3.1.18 | dsdA [b2366] | -
L-threonine dehydrogenase | NAD+ + L-Threonine => L-2-Amino-3-oxobutanoate + H+ + NADH | cytosol | 1.1.1.103 | tdh [b3616] | -